Methane metabolism in Mycolicibacterium chubuense NBB4
Subsystem of KBase model GCF_000266905.1, a genome-scale metabolic model of Mycolicibacterium chubuense NBB4. It holds 4 reactions and 6 genes.
The model file names no subsystems; reactions are grouped by the subsystem or pathway that their identifiers have in BiGG, VMH, KEGG or MetaCyc, so a group may be only a fragment of its pathway.

1. (2R)-O-phospho-3-sulfolactate sulfo-lyase (rxn07307_c0), EC 4.4.1.19
   Phosphoenolpyruvate + Sulfite => (2R)-Phosphosulfolactate  (cytosol)
   Genes: MYCCH_RS26690 and MYCCH_RS29025
   KEGG R07476

2. ATP:D-fructose-6-phosphate 1-phosphotransferase (rxn00545_c0), EC 2.7.1.11
   ATP + D-fructose-6-phosphate <=> ADP + H+ + D-fructose-1,6-bisphosphate  (cytosol)
   Genes: MYCCH_RS08965
   KEGG R00756

3. D-Fructose-1,6-bisphosphate 1-phosphohydrolase (rxn00549_c0), EC 3.1.3.11
   H2O + D-fructose-1,6-bisphosphate => Phosphate + D-fructose-6-phosphate  (cytosol)
   Genes: MYCCH_RS19900
   KEGG R00762

4. D-fructose-1,6-bisphosphate D-glyceraldehyde-3-phosphate-lyase (glycerone-phosphate-forming) (rxn00786_c0), EC 4.1.2.13
   D-fructose-1,6-bisphosphate <=> Glycerone-phosphate + Glyceraldehyde3-phosphate  (cytosol)
   Genes: MYCCH_RS02115 or MYCCH_RS12680
   KEGG R01068